Phenylpropanoid biosynthesis in Riemerella anatipestifer (strain RA-GD)
Subsystem of Path2Models BMID000000142566, a genome-scale metabolic model of Riemerella anatipestifer (strain RA-GD). It holds 3 reactions and 1 gene.
The model assigns no subsystems; reactions are grouped by the KEGG pathway of their KEGG reaction, so a group may be only a fragment of its pathway. Arrows are two-way because the pipeline did not curate directions.

1. Donor:hydrogen-peroxide oxidoreductase, EC 1.11.1.21, 1.11.1.7
   4-hydroxycinnamyl alcohol <=> p-hydroxyphenyl lignin  (intracellular)
   Genes: RIA_0830

2. Donor:hydrogen-peroxide oxidoreductase, EC 1.11.1.21, 1.11.1.7
   coniferol <=> guaiacyl lignin  (intracellular)
   Genes: RIA_0830

3. Donor:hydrogen-peroxide oxidoreductase, EC 1.11.1.21, 1.11.1.7
   sinapyl alcohol <=> syringal lignin  (intracellular)
   Genes: RIA_0830